Cofactor and Prosthetic Group Biosynthesis in an organism or community that the file does not name
Subsystem of JX_bin_8_pep (JianfengLiu1/Biohydrogen_GEMs_iMeta), a genome-scale metabolic model of an organism or community that the file does not name. It holds 56 reactions and 33 genes.
The model file names no subsystems; reactions are grouped by the subsystem or pathway that their identifiers have in BiGG, VMH, KEGG or MetaCyc, so a group may be only a fragment of its pathway.

reaction | equation | compartment | EC | gene rule | PMID
Adenosyl cobinamide kinase | Adenosyl cobinamide + ATP → Adenosyl cobinamide phosphate + ADP + H+ | cytosol | 2.7.1.156 | JX_bin_8_GM000030 | -
4-amino-2-methyl-5-phosphomethylpyrimidine synthetase | 5-amino-1-(5-phospho-D-ribosyl)imidazole + H2O + NAD+ → 4-Amino-2-methyl-5-phosphomethylpyrimidine + 2 Formate + 3 H+ + NADH | cytosol | - | JX_bin_8_GM001594 | -
Phosphomethylpyrimidine kinase | 4-Amino-2-methyl-5-phosphomethylpyrimidine + ATP → 2-Methyl-4-amino-5-hydroxymethylpyrimidine diphosphate + ADP | cytosol | 2.7.4.7 | JX_bin_8_GM000395 or JX_bin_8_GM000441 or JX_bin_8_GM001682 | -
Thiamine-phosphate diphosphorylase | 2-Methyl-4-amino-5-hydroxymethylpyrimidine diphosphate + 4-Methyl-5-(2-phosphoethyl)-thiazole + H+ → Diphosphate + Thiamin monophosphate | cytosol | 2.5.1.3 | JX_bin_8_GM000879 or JX_bin_8_GM001682 or JX_bin_8_GM001758 | -
Thiamine-phosphate kinase | ATP + Thiamin monophosphate → ADP + Thiamine diphosphate | cytosol | 2.7.4.16 | JX_bin_8_GM001660 | -
L-aspartate oxidase | L-Aspartate + Ubiquinone-8 → H+ + Iminoaspartate + Ubiquinol-8 | cytosol | - | JX_bin_8_GM000889 | -
Quinolinate synthase | Dihydroxyacetone phosphate + Iminoaspartate → 2 H2O + Phosphate + Quinolinate | cytosol | 2.5.1.72 | JX_bin_8_GM000888 | -
Nicotinate-nucleotide diphosphorylase (carboxylating) | 2 H+ + 5-Phospho-alpha-D-ribose 1-diphosphate + Quinolinate → CO2 + Nicotinate D-ribonucleotide + Diphosphate | cytosol | 2.4.2.19 | JX_bin_8_GM000887 or JX_bin_8_GM001068 | -
L-aspartate oxidase | L-Aspartate + Fumarate → H+ + Iminoaspartate + Succinate | cytosol | 1.5.99 | JX_bin_8_GM000889 | -
L-aspartate oxidase | L-Aspartate + O2 → Hydrogen peroxide + H+ + Iminoaspartate | cytosol | 1.4.3.16 | JX_bin_8_GM000889 | -
3,4-Dihydroxy-2-butanone-4-phosphate synthase | D-Ribulose 5-phosphate → 3,4-dihydroxy-2-butanone 4-phosphate + Formate | cytosol | 4.1.99.12 | JX_bin_8_GM000953 | -
Riboflavin synthase | 4-(1-D-Ribitylamino)-5-aminouracil + 3,4-dihydroxy-2-butanone 4-phosphate → 6,7-Dimethyl-8-(1-D-ribityl)lumazine + 2 H2O + Phosphate | cytosol | 2.5.1.78, 2.5.1.9 | JX_bin_8_GM000181 or (JX_bin_8_GM000181 and JX_bin_8_GM001045) | -
Riboflavin synthase | 2 6,7-Dimethyl-8-(1-D-ribityl)lumazine → 4-(1-D-Ribitylamino)-5-aminouracil + Riboflavin C17H20N4O6 | cytosol | 2.5.1.9 | JX_bin_8_GM000181 or JX_bin_8_GM001045 or (JX_bin_8_GM000181 and JX_bin_8_GM001045) | -
Riboflavin kinase | ATP + Riboflavin C17H20N4O6 → ADP + FMN C17H19N4O9P + H+ | cytosol | 2.7.1.26 | - | -
FMN adenylyltransferase | ATP + FMN C17H19N4O9P + H+ → FAD + Diphosphate | cytosol | 2.7.7.2 | - | -
FMN reductase | FMN C17H19N4O9P + H+ + NADPH → Reduced FMN + NADP+ | cytosol | 1.5.1.-, 1.5.1.38, 1.5.1.39 | JX_bin_8_GM000120 | -
1-deoxy-D-xylulose 5-phosphate synthase | Glyceraldehyde 3-phosphate + H+ + Pyruvate → CO2 + 1-deoxy-D-xylulose 5-phosphate | cytosol | 2.2.1.7 | - | -
1-deoxy-D-xylulose reductoisomerase | 1-deoxy-D-xylulose 5-phosphate + H+ + NADPH → 2-C-methyl-D-erythritol 4-phosphate + NADP+ | cytosol | 1.1.1.267 | JX_bin_8_GM000816 | -
2-C-methyl-D-erythritol 4-phosphate cytidylyltransferase | 2-C-methyl-D-erythritol 4-phosphate + CTP + H+ → 4-(cytidine 5'-diphospho)-2-C-methyl-D-erythritol + Diphosphate | cytosol | 2.7.7.60 | - | -
4-(cytidine 5'-diphospho)-2-C-methyl-D-erythritol kinase | 4-(cytidine 5'-diphospho)-2-C-methyl-D-erythritol + ATP → 2-phospho-4-(cytidine 5'-diphospho)-2-C-methyl-D-erythritol + ADP + H+ | cytosol | 2.7.1.148 | - | -
2-C-methyl-D-erythritol 2,4-cyclodiphosphate synthase | 2-phospho-4-(cytidine 5'-diphospho)-2-C-methyl-D-erythritol → 2-C-methyl-D-erythritol 2,4-cyclodiphosphate + CMP | cytosol | 4.6.1.12 | - | -
2C-methyl-D-erythritol 2,4 cyclodiphosphate dehydratase | 2-C-methyl-D-erythritol 2,4-cyclodiphosphate + NADH → 1-hydroxy-2-methyl-2-(E)-butenyl 4-diphosphate + H2O + NAD+ | cytosol | - | JX_bin_8_GM000589 | -
1-hydroxy-2-methyl-2-(E)-butenyl 4-diphosphate reductase (dmpp) | 1-hydroxy-2-methyl-2-(E)-butenyl 4-diphosphate + H+ + NADH → Dimethylallyl diphosphate + H2O + NAD+ | cytosol | 1.17.1.2 | JX_bin_8_GM000635 or JX_bin_8_GM000998 | -
Dimethylallyltranstransferase | Dimethylallyl diphosphate + Isopentenyl diphosphate → Geranyl diphosphate + Diphosphate | cytosol | 2.5.1.1 | JX_bin_8_GM000051 or JX_bin_8_GM000593 | -
Geranyltranstransferase | Geranyl diphosphate + Isopentenyl diphosphate → Farnesyl diphosphate + Diphosphate | cytosol | 2.5.1.10 | JX_bin_8_GM000051 or JX_bin_8_GM000593 | -
Octaprenyl pyrophosphate synthase | Farnesyl diphosphate + 5 Isopentenyl diphosphate → All-trans-Octaprenyl diphosphate + 5 Diphosphate | cytosol | 2.5.1.90 | JX_bin_8_GM000051 | -
1,4-dihydroxy-2-naphthoate octaprenyltransferase | 1,4-Dihydroxy-2-naphthoate + All-trans-Octaprenyl diphosphate → 2-Demethylmenaquinone 8 + CO2 + H+ + Diphosphate | cytosol | - | - | -
S-adenosylmethione:2-demethylmenaquinone methyltransferase | 2-Demethylmenaquinone 8 + S-Adenosyl-L-methionine → S-Adenosyl-L-homocysteine + H+ + Menaquinone 8 | cytosol | - | - | -
L-aspartate oxidase | L-Aspartate + Menaquinone 8 → H+ + Iminoaspartate + Menaquinol 8 | cytosol | - | JX_bin_8_GM000889 | -
Undecaprenyl diphosphate synthase | Farnesyl diphosphate + 8 Isopentenyl diphosphate + H+ → 8 Diphosphate + Undecaprenyl diphosphate | cytosol | 2.5.1.31 | JX_bin_8_GM000814 | -
1-hydroxy-2-methyl-2-(E)-butenyl 4-diphosphate reductase (ipdp) | 1-hydroxy-2-methyl-2-(E)-butenyl 4-diphosphate + H+ + NADH → H2O + Isopentenyl diphosphate + NAD+ | cytosol | 1.17.1.2 | JX_bin_8_GM000635 or JX_bin_8_GM000998 | -
Thiazole phosphate synthesis | ATP + L-Cysteine + 1-deoxy-D-xylulose 5-phosphate + L-Tyrosine → 4-Hydroxy-benzyl alcohol + 4-Methyl-5-(2-phosphoethyl)-thiazole + L-Alanine + AMP + CO2 + H2O + H+ + Diphosphate | cytosol | - | - | -
GDP diphosphokinase | ATP + GDP → AMP + H+ + Guanosine 3',5'-bis(diphosphate) | cytosol | 2.7.6.5 | JX_bin_8_GM001001 | -
Guanosine-3',5'-bis(diphosphate) 3'-diphosphatase | H2O + Guanosine 3',5'-bis(diphosphate) → GDP + Diphosphate | cytosol | 3.1.7.2 | - | -
Glutathione hydralase (periplasmic) | Reduced glutathione + H2O → Cys Gly + L-Glutamate | periplasm | 3.4.19.13 | - | -
GTP cyclohydrolase I | GTP + H2O → 2-Amino-4-hydroxy-6-(erythro-1,2,3-trihydroxypropyl)dihydropteridine triphosphate + Formate + H+ | cytosol | 3.5.4.16 | JX_bin_8_GM000156 | -
Dihydroneopterin triphosphate pyrophosphatase | 2-Amino-4-hydroxy-6-(erythro-1,2,3-trihydroxypropyl)dihydropteridine triphosphate + H2O → Dihydroneopterin monophosphate + H+ + Diphosphate | cytosol | 3.6.1.67 | JX_bin_8_GM000055 | -
Dihydroneopterin monophosphate dephosphorylase | Dihydroneopterin monophosphate + H2O → Dihydroneopterin + Phosphate | cytosol | 3.6.1.- | JX_bin_8_GM000055 | -
Dihydroneopterin aldolase reversible | Dihydroneopterin ⇌ 6-hydroxymethyl dihydropterin + Glycolaldehyde | cytosol | 4.1.2.25 | - | -
6-hydroxymethyl-dihydropterin pyrophosphokinase | 6-hydroxymethyl dihydropterin + ATP → 6-hydroxymethyl-dihydropterin pyrophosphate + AMP + H+ | cytosol | 2.7.6.3 | JX_bin_8_GM000358 | -
Dihydropteroate synthase | 4-Aminobenzoate + 6-hydroxymethyl-dihydropterin pyrophosphate → Dihydropteroate + Diphosphate | cytosol | 2.5.1.15 | - | -
Dihydrofolate synthase | ATP + Dihydropteroate + L-Glutamate → ADP + 7,8-Dihydrofolate + H+ + Phosphate | cytosol | 6.3.2.12, 6.3.2.17 | JX_bin_8_GM001631 | -
GTP cyclohydrolase II (25drapp) | GTP + 3 H2O → 2,5-Diamino-6-(ribosylamino)-4-(3H)-pyrimidinone 5'-phosphate + Formate + 2 H+ + Diphosphate | cytosol | 3.5.4.25 | - | -
Diaminohydroxyphosphoribosylaminopryrimidine deaminase (25drapp) | 2,5-Diamino-6-(ribosylamino)-4-(3H)-pyrimidinone 5'-phosphate + H2O + H+ → 5-Amino-6-(5'-phosphoribosylamino)uracil + Ammonium | cytosol | 3.5.4.26 | JX_bin_8_GM001044 | -
5-amino-6-(5-phosphoribosylamino)uracil reductase | 5-Amino-6-(5'-phosphoribosylamino)uracil + H+ + NADPH → 5-Amino-6-(5'-phosphoribitylamino)uracil + NADP+ | cytosol | 1.1.1.193 | JX_bin_8_GM001044 | -
Pyrimidine phosphatase | 5-Amino-6-(5'-phosphoribitylamino)uracil + H2O → 4-(1-D-Ribitylamino)-5-aminouracil + Phosphate | cytosol | 3.1.3.-, 3.1.3.104 | - | -
GTP diphosphokinase | ATP + GTP → AMP + Guanosine 3'-diphosphate 5'-triphosphate + H+ | cytosol | 2.7.6.5 | JX_bin_8_GM001001 | -
Guanosine 3'-diphosphate 5'-triphosphate 3'-diphosphatase | Guanosine 3'-diphosphate 5'-triphosphate + H2O → GTP + Diphosphate | cytosol | 3.1.7.2 | - | -
Hydroxyethylthiazole kinase | 4-Methyl-5-(2-hydroxyethyl)-thiazole + ATP → 4-Methyl-5-(2-phosphoethyl)-thiazole + ADP + H+ | cytosol | 2.7.1.50 | JX_bin_8_GM000674 | -
Hydroxymethylpyrimidine kinase (ATP) | 4-Amino-5-hydroxymethyl-2-methylpyrimidine + ATP → 4-Amino-2-methyl-5-phosphomethylpyrimidine + ADP + H+ | cytosol | 2.7.1.49 | JX_bin_8_GM000441 or JX_bin_8_GM001682 | -
NAD kinase | ATP + NAD+ → ADP + H+ + NADP+ | cytosol | 2.7.1.23 | JX_bin_8_GM001459 | -
Nicotinamide-nucleotide adenylyltransferase | ATP + H+ + NMN → NAD+ + Diphosphate | cytosol | 2.7.7.1, 2.7.7.18 | JX_bin_8_GM001344 | -
Nicotinamide-nucleotide amidase | H2O + NMN → Ammonium + Nicotinate D-ribonucleotide | cytosol | 3.5.1.42 | JX_bin_8_GM001126 | -
Naphthoate synthase | O-Succinylbenzoyl-CoA → CoA + 1,4-Dihydroxy-2-naphthoate | cytosol | 4.1.3.36 | - | -
Hypothetical enyme | H2O + Pyridoxamine 5'-phosphate → Phosphate + Pyridoxamine | cytosol | 3.1.3.74 | - | -
Pyridoxamine kinase | ATP + Pyridoxamine → ADP + H+ + Pyridoxamine 5'-phosphate | cytosol | 2.7.1.35 | JX_bin_8_GM000395 | -

Genes: JX_bin_8_GM000030, JX_bin_8_GM001594, JX_bin_8_GM001044, JX_bin_8_GM000889, JX_bin_8_GM000953, JX_bin_8_GM001631, JX_bin_8_GM000051, JX_bin_8_GM000593, JX_bin_8_GM000635, JX_bin_8_GM000998, JX_bin_8_GM000055, JX_bin_8_GM000816, JX_bin_8_GM000120, JX_bin_8_GM001001, JX_bin_8_GM000156, JX_bin_8_GM000674, JX_bin_8_GM000441, JX_bin_8_GM001682, JX_bin_8_GM000358, JX_bin_8_GM000589, JX_bin_8_GM001459, JX_bin_8_GM001344, JX_bin_8_GM001126, JX_bin_8_GM000887, JX_bin_8_GM001068, JX_bin_8_GM000395, JX_bin_8_GM000888, JX_bin_8_GM000181, JX_bin_8_GM001045, JX_bin_8_GM001660, JX_bin_8_GM000879, JX_bin_8_GM001758, JX_bin_8_GM000814